GCA_000018045.1 (dienerlab/2026_strain_course): 2-deoxy-D-ribose degradation II
Organism: an organism or community that the file does not name
21 reactions and 6 genes.

1. Succinyl-CoA:acetyl-CoA C-acyltransferase, EC 2.3.1.16, 2.3.1.9
   CoA + 3-Oxoadipyl-CoA -> Acetyl-CoA + Succinyl-CoA  (cytosol)
   Genes: CP000822_1_154 or CP000822_1_3508 or CP000822_1_369 or CP000822_1_457

2. Acetyl-CoA:acetyl-CoA C-acetyltransferase, EC 2.3.1.16, 2.3.1.9
   2 Acetyl-CoA <-> CoA + Acetoacetyl-CoA  (cytosol)
   Genes: CP000822_1_154 or CP000822_1_3508 or CP000822_1_369 or CP000822_1_457

3. acetyl-CoA:propanoyl-CoA 2-C-acetyltransferase, EC 2.3.1.16, 2.3.1.9
   Acetyl-CoA + Propionyl-CoA <-> CoA + 2-Methylacetoacetyl-CoA  (cytosol)
   Genes: CP000822_1_154 or CP000822_1_3508 or CP000822_1_369 or CP000822_1_457

4. butanoyl-CoA:acetyl-CoA C-butanoyltransferase, EC 2.3.1.16, 2.3.1.9
   Acetyl-CoA + Butyryl-CoA <-> CoA + 3-Oxohexanoyl-CoA  (cytosol)
   Genes: CP000822_1_154 or CP000822_1_3508 or CP000822_1_369 or CP000822_1_457

5. Octanoyl-CoA:acetyl-CoA C-acyltransferase, EC 2.3.1.16, 2.3.1.9
   Acetyl-CoA + Octanoyl-CoA <-> CoA + 3-Oxodecanoyl-CoA  (cytosol)
   Genes: CP000822_1_154 or CP000822_1_3508 or CP000822_1_369 or CP000822_1_457

6. myristoyl-CoA:acetylCoA C-myristoyltransferase, EC 2.3.1.16, 2.3.1.9
   Acetyl-CoA + Myristoyl-CoA <-> CoA + 3-Oxopalmitoyl-CoA  (cytosol)
   Genes: CP000822_1_154 or CP000822_1_3508 or CP000822_1_369 or CP000822_1_457

7. Decanoyl-CoA:acetyl-CoA C-acyltransferase, EC 2.3.1.16, 2.3.1.9
   Acetyl-CoA + Decanoyl-CoA <-> CoA + 3-Oxododecanoyl-CoA  (cytosol)
   Genes: CP000822_1_154 or CP000822_1_3508 or CP000822_1_369 or CP000822_1_457

8. Hexanoyl-CoA:acetyl-CoA C-acyltransferase, EC 2.3.1.16, 2.3.1.9
   Acetyl-CoA + Hexanoyl-CoA <-> CoA + 3-Oxooctanoyl-CoA  (cytosol)
   Genes: CP000822_1_154 or CP000822_1_3508 or CP000822_1_369 or CP000822_1_457

9. rxn03796, EC 2.3.1.16, 2.3.1.9
   CoA + Benzoyl acetyl-CoA <-> H+ + Acetyl-CoA + Benzoyl-CoA  (cytosol)
   Genes: CP000822_1_154 or CP000822_1_3508 or CP000822_1_369 or CP000822_1_457

10. Acyl-CoA:acetyl-CoA C-acyltransferase, EC 2.3.1.16, 2.3.1.9
   Acetyl-CoA + Acyl-CoA <-> CoA + 3-Oxoacyl-CoA  (cytosol)
   Genes: CP000822_1_154 or CP000822_1_3508 or CP000822_1_369 or CP000822_1_457

11. Lauroyl-CoA:acetyl-CoA C-acyltransferase, EC 2.3.1.16, 2.3.1.9
   Acetyl-CoA + Lauroyl-CoA <-> CoA + 3-Oxotetradecanoyl-CoA  (cytosol)
   Genes: CP000822_1_154 or CP000822_1_3508 or CP000822_1_369 or CP000822_1_457

12. rxn07681, EC 2.3.1.16, 2.3.1.9
   Acetyl-CoA + OPC6-CoA <-> CoA + 3-Oxo-OPC8-CoA  (cytosol)
   Genes: CP000822_1_154 or CP000822_1_3508 or CP000822_1_369 or CP000822_1_457

13. rxn07685, EC 2.3.1.16, 2.3.1.9
   Acetyl-CoA + OPC4-CoA <-> CoA + 3-Oxo-OPC6-CoA  (cytosol)
   Genes: CP000822_1_154 or CP000822_1_3508 or CP000822_1_369 or CP000822_1_457

14. rxn07689, EC 2.3.1.16, 2.3.1.9
   Acetyl-CoA + (+)-7-Isojasmonic acid CoA <-> CoA + 3-Oxo-OPC4-CoA  (cytosol)
   Genes: CP000822_1_154 or CP000822_1_3508 or CP000822_1_369 or CP000822_1_457

15. rxn07727, EC 2.3.1.16, 2.3.1.9
   Acetyl-CoA + (4Z,7Z,10Z,13Z,16Z,19Z)-Docosahexaenoyl-CoA <-> CoA + (6Z,9Z,12Z,15Z,18Z,21Z)-3-Oxotetracosahexa-6,9,12,15,18,21-enoyl-CoA  (cytosol)
   Genes: CP000822_1_154 or CP000822_1_3508 or CP000822_1_369 or CP000822_1_457

16. rxn07743, EC 2.3.1.16, 2.3.1.9
   Acetyl-CoA + (4Z,7Z,10Z,13Z,16Z)-Docosapentaenoyl-CoA <-> CoA + (6Z,9Z,12Z,15Z,18Z)-3-Oxotetracosapenta-6,9,12,15,18-enoyl-CoA  (cytosol)
   Genes: CP000822_1_154 or CP000822_1_3508 or CP000822_1_369 or CP000822_1_457

17. 7-methyl-3-oxo-6-octenoyl-CoA:acetyl-CoA C-acyltransferase, EC 2.3.1.16, 2.3.1.9
   CoA + 7-Methyl-3-oxo-6-octenoyl-CoA <-> Acetyl-CoA + 5-Methylhex-4-enoyl-CoA  (cytosol)
   Genes: CP000822_1_154 or CP000822_1_3508 or CP000822_1_369 or CP000822_1_457

18. 3-methylcrotonyl-CoA:acetyl-CoA C-acyltransferase, EC 2.3.1.16, 2.3.1.9
   CoA + 5-Methyl-3-oxo-4-hexenoyl-CoA <-> H+ + Acetyl-CoA + Dimethylacryloyl-CoA  (cytosol)
   Genes: CP000822_1_154 or CP000822_1_3508 or CP000822_1_369 or CP000822_1_457

19. acetyl-CoA C-acyltransferase, putative / 3-ketoacyl-CoA thiolase, putative, EC 2.3.1.16, 2.3.1.9
   CoA + 3alpha,7alpha-Dihydroxy-5beta-24-oxocholestanoyl-CoA -> Propionyl-CoA + Chenodeoxyglycocholoyl-CoA  (cytosol)
   Genes: CP000822_1_154 or CP000822_1_3508 or CP000822_1_369 or CP000822_1_457

20. ATP:(R)-glycerate 2-phosphotransferase, EC 2.7.1.165
   ATP + Glycerate -> H+ + ADP + 2-Phospho-D-glycerate  (cytosol)
   Genes: CP000822_1_3452 or CP000822_1_3759

21. 3-ketoacyl-CoA thiolase, EC 2.3.1.16, 2.3.1.9
   CoA + 3-Oxostearoyl-CoA -> H+ + Acetyl-CoA + Palmitoyl-CoA  (cytosol)
   Genes: CP000822_1_154 or CP000822_1_3508 or CP000822_1_369 or CP000822_1_457

Genes: CP000822_1_154, CP000822_1_3508, CP000822_1_369, CP000822_1_457, CP000822_1_3452, CP000822_1_3759